Phenylalanine metabolism in Streptococcus agalactiae GB00901
Subsystem of AGORA2 Streptococcus agalactiae GB00901, a genome-scale metabolic model of Streptococcus agalactiae GB00901, version 2.01. It holds 12 reactions and 15 genes.

1. 3-deoxy-D-arabino-heptulosonate 7-phosphate synthetase (DDPA), EC 4.1.2.15
   D-Erythrose 4-phosphate + H2O + Phosphoenolpyruvate → 2-Dehydro-3-deoxy-D-arabino-heptonate 7-phosphate + phosphate  (cytosol)
   Genes: unknown genes and SAG0353_RS121355

2. 3-dehydroquinate synthase (DHQS), EC 4.2.3.4
   2-Dehydro-3-deoxy-D-arabino-heptonate 7-phosphate → 3-Dehydroquinate + phosphate  (cytosol)
   Genes: SAG0353_RS115430 or WP_001195735.1

3. 3-dehydroquinate dehydratase, irreversible (DHQTi), EC 4.2.1.10
   3-Dehydroquinate → 3-Dehydroshikimate + H2O  (cytosol)
   Genes: SAG0353_RS115435

4. shikimate dehydrogenase (SHK3Dr), EC 1.1.1.25
   3-Dehydroshikimate + H+ + NADPH ⇌ NADP+ + Shikimate  (cytosol)
   Genes: SAG0353_RS121385 or WP_001086862.1

5. shikimate kinase (SHKK), EC 2.7.1.71
   ATP + Shikimate → ADP + H+ + Shikimate 5-phosphate  (cytosol)
   Genes: 1154944.3.2055_1.peg

6. 3-phosphoshikimate 1-carboxyvinyltransferase (PSCVT), EC 2.5.1.19
   Phosphoenolpyruvate + Shikimate 5-phosphate ⇌ 5-O-(1-Carboxyvinyl)-3-phosphoshikimate + phosphate  (cytosol)
   Genes: 1154944.3.2054_6.peg

7. chorismate synthase (CHORS), EC 4.2.3.5
   5-O-(1-Carboxyvinyl)-3-phosphoshikimate → chorismate + phosphate  (cytosol)
   Genes: 1154944.3.1401.peg

8. chorismate mutase (CHORM), EC 5.4.99.5
   chorismate → Prephenate  (cytosol)
   Genes: 1154944.3.1977_10.peg

9. L-arogenate:2-oxoglutarate aminotransferase (LARGNAT), EC 2.6.1.57
   L-Arogenate + Oxaloacetate ⇌ L-aspartate + Prephenate  (cytosol)
   Genes: 1154944.3.1963_21.peg or 1154944.3.711_18.peg

10. 3,4-Dihydroxy-L-phenylalanine:2-oxoglutarate aminotransferase (DHPHEOGAT)
   2 L-dopa + 2 2-Oxoglutarate ⇌ 2 3-(4-hydroxyphenyl)pyruvate + 2 L-glutamate + O2  (cytosol)
   Genes: serC

11. Phenylalanine Transaminase (PHETA1), EC 2.6.1.1, 2.6.1.42, 2.6.1.5, 2.6.1.57, 2.6.1.58, 2.6.1.9
   2-Oxoglutarate + L-phenylalanine ⇌ L-glutamate + keto-phenylpyruvate  (cytosol)
   Genes: 1154944.3.1963_21.peg or 1154944.3.711_18.peg

12. L-Phenylalanine Carboxy-Lyase (PHYCBOXL), EC 4.1.1.28, 4.1.1.53
   H+ + L-phenylalanine → CO2 + 2-phenylethanamine  (cytosol)
   Genes: SAG0353_RS117760 or WP_000019267.1